Metabolic pathways - Tatumella citrea (part 3 of 9)
KEGG pathway tci01100
Organism: Tatumella citrea (Prokaryotes > Bacteria > Enterobacteria > Tatumella)
Genes are placed on KEGG's reference pathway by orthology. The organism may not use every step.

## Ubiquinone biosynthesis, prokaryotes, chorismate (+ polyprenyl-PP) => ubiquinol (module M00117, complete in this genome)
1) Chorismate <=> 4-Hydroxybenzoate. 4-Hydroxybenzoate + Pyruvate <=> Chorismate (R01302, EC 4.1.3.40). Catalysed by chorismate lyase: A7K98_18165.
2) 4-Hydroxybenzoate + all-trans-Polyprenyl diphosphate <=> 4-Hydroxy-3-polyprenylbenzoate. all-trans-Polyprenyl diphosphate + 4-Hydroxybenzoate <=> 4-Hydroxy-3-polyprenylbenzoate + Diphosphate (R05000, EC 2.5.1.39). Catalysed by 4-hydroxybenzoate polyprenyltransferase: A7K98_18160.
3) 4-Hydroxy-3-polyprenylbenzoate <=> 2-Polyprenylphenol. 2-Polyprenylphenol + CO2 <=> 4-Hydroxy-3-polyprenylbenzoate (R04985, EC 4.1.1.98). Catalysed by 4-hydroxy-3-polyprenylbenzoate decarboxylase: A7K98_18515; flavin prenyltransferase: A7K98_13750, A7K98_19075.
4) 2-Polyprenylphenol <=> 2-Polyprenyl-6-hydroxyphenol. 2-Polyprenylphenol + NADPH + H+ + Oxygen <=> 2-Polyprenyl-6-hydroxyphenol + NADP+ + H2O (R08768, EC 1.14.13.240). Catalysed by 2-polyprenylphenol 6-hydroxylase: A7K98_04125.
5) 2-Polyprenyl-6-hydroxyphenol <=> 2-Polyprenyl-6-methoxyphenol. 2-Polyprenyl-6-hydroxyphenol + S-Adenosyl-L-methionine <=> 2-Polyprenyl-6-methoxyphenol + S-Adenosyl-L-homocysteine (R08769, EC 2.1.1.222). Catalysed by 2-polyprenyl-6-hydroxyphenyl methylase / 3-demethylubiquinone-9 3-methyltransferase: A7K98_13565.
6) 2-Polyprenyl-6-methoxyphenol <=> 2-Methoxy-6-all-trans-polyprenyl-1,4-benzoquinol. 2-Polyprenyl-6-methoxyphenol + Oxygen <=> 2-Methoxy-6-all-trans-polyprenyl-1,4-benzoquinol + H2O (R12658, EC 1.14.13.-). Catalysed by 2-octaprenyl-6-methoxyphenol hydroxylase: A7K98_04120.
7) 2-Methoxy-6-all-trans-polyprenyl-1,4-benzoquinol <=> 5-Methoxy-2-methyl-3-(all-trans-polyprenyl)benzene-1,4-diol. S-Adenosyl-L-methionine + 2-Methoxy-6-all-trans-polyprenyl-1,4-benzoquinol <=> S-Adenosyl-L-homocysteine + 5-Methoxy-2-methyl-3-(all-trans-polyprenyl)benzene-1,4-diol (R09737, EC 2.1.1.201). Catalysed by demethylmenaquinone methyltransferase / 2-methoxy-6-polyprenyl-1,4-benzoquinol methylase: A7K98_18555.
8) 5-Methoxy-2-methyl-3-(all-trans-polyprenyl)benzene-1,4-diol <=> 3-Demethylubiquinol. 5-Methoxy-2-methyl-3-(all-trans-polyprenyl)benzene-1,4-diol + Reduced acceptor + Oxygen <=> 3-Demethylubiquinol + Acceptor + H2O (R12067, EC 1.14.99.60). Catalysed by 3-demethoxyubiquinol 3-hydroxylase: ubiF (A7K98_06030).
9) 3-Demethylubiquinol <=> Ubiquinol. S-Adenosyl-L-methionine + 3-Demethylubiquinol <=> S-Adenosyl-L-homocysteine + Ubiquinol (R12657, EC 2.1.1.64). Catalysed by 2-polyprenyl-6-hydroxyphenyl methylase / 3-demethylubiquinone-9 3-methyltransferase: A7K98_13565.

## Methionine biosynthesis, aspartate => homoserine => methionine (module M00017, complete in this genome)
1) L-Aspartate <=> 4-Phospho-L-aspartate. Reaction R00480 (A7K98_18185, A7K98_16480, A7K98_19820), as in step 1 of module M00016.
2) 4-Phospho-L-aspartate <=> L-Aspartate 4-semialdehyde. Reaction R02291 (A7K98_00250), as in step 2 of module M00016.
3) L-Aspartate 4-semialdehyde <=> L-Homoserine. L-Homoserine + NAD+ <=> L-Aspartate 4-semialdehyde + NADH + H+ (R01773, EC 1.1.1.3). Catalysed by bifunctional aspartokinase / homoserine dehydrogenase 1: A7K98_16480; bifunctional aspartokinase / homoserine dehydrogenase 2: A7K98_19820. Alternatively: L-Homoserine + NADP+ <=> L-Aspartate 4-semialdehyde + NADPH + H+ (R01775, EC 1.1.1.3). Catalysed by bifunctional aspartokinase / homoserine dehydrogenase 1: A7K98_16480; bifunctional aspartokinase / homoserine dehydrogenase 2: A7K98_19820.
4) L-Homoserine <=> O-Succinyl-L-homoserine. Succinyl-CoA + L-Homoserine <=> CoA + O-Succinyl-L-homoserine (R01777, EC 2.3.1.46). Catalysed by homoserine O-succinyltransferase/O-acetyltransferase: A7K98_18235.
5) O-Succinyl-L-homoserine <=> L-Cystathionine. O-Succinyl-L-homoserine + L-Cysteine <=> L-Cystathionine + Succinate (R03260, EC 2.5.1.48). Catalysed by cystathionine gamma-synthase: A7K98_19825.
6) From the product of step 3: L-Homoserine <=> O-Phospho-L-homoserine. ATP + L-Homoserine <=> ADP + O-Phospho-L-homoserine (R01771, EC 2.7.1.39). Catalysed by homoserine kinase: A7K98_16475.
7) O-Phospho-L-homoserine <=> L-Cystathionine. Reaction R13363. No gene is listed for this step.
8) L-Cystathionine <=> L-Homocysteine. L-Cystathionine + H2O <=> L-Homocysteine + Ammonia + Pyruvate (R01286, EC 4.4.1.13). Catalysed by cysteine-S-conjugate beta-lyase: A7K98_03370.
9) L-Homocysteine <=> L-Methionine. 5-Methyltetrahydropteroyltri-L-glutamate + L-Homocysteine <=> Tetrahydropteroyltri-L-glutamate + L-Methionine (R04405, EC 2.1.1.14). Catalysed by 5-methyltetrahydropteroyltriglutamate--homocysteine methyltransferase: A7K98_14745, A7K98_18585.

## C5 isoprenoid biosynthesis, non-mevalonate pathway (module M00096, complete in this genome)
1) D-Glyceraldehyde 3-phosphate + Pyruvate <=> 1-Deoxy-D-xylulose 5-phosphate. Pyruvate + D-Glyceraldehyde 3-phosphate <=> 1-Deoxy-D-xylulose 5-phosphate + CO2 (R05636, EC 2.2.1.7). Catalysed by 1-deoxy-D-xylulose-5-phosphate synthase: A7K98_05255.
2) 1-Deoxy-D-xylulose 5-phosphate <=> 2-C-Methyl-D-erythritol 4-phosphate. 2-C-Methyl-D-erythritol 4-phosphate + NADP+ <=> 1-Deoxy-D-xylulose 5-phosphate + NADPH + H+ (R05688, EC 1.1.1.267). Catalysed by 1-deoxy-D-xylulose-5-phosphate reductoisomerase: A7K98_15890.
3) 2-C-Methyl-D-erythritol 4-phosphate <=> 4-(Cytidine 5'-diphospho)-2-C-methyl-D-erythritol. 2-C-Methyl-D-erythritol 4-phosphate + CTP <=> 4-(Cytidine 5'-diphospho)-2-C-methyl-D-erythritol + Diphosphate (R05633, EC 2.7.7.60). Catalysed by 2-C-methyl-D-erythritol 4-phosphate cytidylyltransferase: A7K98_04820.
4) 4-(Cytidine 5'-diphospho)-2-C-methyl-D-erythritol <=> 2-Phospho-4-(cytidine 5'-diphospho)-2-C-methyl-D-erythritol. 4-(Cytidine 5'-diphospho)-2-C-methyl-D-erythritol + ATP <=> 2-Phospho-4-(cytidine 5'-diphospho)-2-C-methyl-D-erythritol + ADP (R05634, EC 2.7.1.148). Catalysed by 4-diphosphocytidyl-2-C-methyl-D-erythritol kinase: A7K98_08345.
5) 2-Phospho-4-(cytidine 5'-diphospho)-2-C-methyl-D-erythritol <=> 2-C-Methyl-D-erythritol 2,4-cyclodiphosphate. 2-Phospho-4-(cytidine 5'-diphospho)-2-C-methyl-D-erythritol <=> 2-C-Methyl-D-erythritol 2,4-cyclodiphosphate + CMP (R05637, EC 4.6.1.12). Catalysed by 2-C-methyl-D-erythritol 2,4-cyclodiphosphate synthase: A7K98_04825.
6) 2-C-Methyl-D-erythritol 2,4-cyclodiphosphate <=> 1-Hydroxy-2-methyl-2-butenyl 4-diphosphate. 2-C-Methyl-D-erythritol 2,4-cyclodiphosphate + 2 Reduced ferredoxin <=> 1-Hydroxy-2-methyl-2-butenyl 4-diphosphate + H2O + 2 Oxidized ferredoxin (R08689, EC 1.17.7.1). Catalysed by (E)-4-hydroxy-3-methylbut-2-enyl-diphosphate synthase: A7K98_14820. Alternatively: 1-Hydroxy-2-methyl-2-butenyl 4-diphosphate + H2O + Oxidized flavodoxin <=> 2-C-Methyl-D-erythritol 2,4-cyclodiphosphate + Reduced flavodoxin (R10859, EC 1.17.7.3). Catalysed by (E)-4-hydroxy-3-methylbut-2-enyl-diphosphate synthase: A7K98_14820.
7) 1-Hydroxy-2-methyl-2-butenyl 4-diphosphate <=> Isopentenyl diphosphate. 1-Hydroxy-2-methyl-2-butenyl 4-diphosphate + 2 Reduced ferredoxin + 2 H+ <=> Isopentenyl diphosphate + 2 Oxidized ferredoxin + H2O (R05884, EC 1.17.7.4). Catalysed by 4-hydroxy-3-methylbut-2-en-1-yl diphosphate reductase: A7K98_16400.
8) Isopentenyl diphosphate <=> Dimethylallyl diphosphate (R01123, EC 5.3.3.2). Catalysed by isopentenyl-diphosphate Delta-isomerase: A7K98_06520.

## Thiamine biosynthesis, prokaryotes, AIR (+ DXP/tyrosine) => TMP/TPP (module M00127, complete in this genome)
1) Sulfur-carrier protein <=> Adenylyl-[sulfur-carrier protein]. Sulfur-carrier protein + ATP <=> Adenylyl-[sulfur-carrier protein] + Diphosphate (R07459, EC 2.7.7.73). Catalysed by sulfur carrier protein ThiS adenylyltransferase: A7K98_18355.
2) Adenylyl-[sulfur-carrier protein] <=> Thiocarboxy-[sulfur-carrier protein]. [Enzyme]-S-sulfanylcysteine + Adenylyl-[sulfur-carrier protein] + Reduced acceptor <=> AMP + Thiocarboxy-[sulfur-carrier protein] + [Enzyme]-cysteine + Acceptor (R07461, EC 2.8.1.4). Catalysed by tRNA uracil 4-sulfurtransferase: A7K98_05270.
3) New starting compound: L-Tyrosine <=> Iminoglycine. L-Tyrosine + S-Adenosyl-L-methionine + Reduced acceptor <=> Iminoglycine + 4-Cresol + 5'-Deoxyadenosine + L-Methionine + Acceptor (R10246, EC 4.1.99.19). Catalysed by 2-iminoacetate synthase: A7K98_18370.
4) 1-Deoxy-D-xylulose 5-phosphate + Iminoglycine + Thiocarboxy-[sulfur-carrier protein] <=> 2-[(2R,5Z)-2-Carboxy-4-methylthiazol-5(2H)-ylidene]ethyl phosphate. 1-Deoxy-D-xylulose 5-phosphate + Iminoglycine + Thiocarboxy-[sulfur-carrier protein] <=> 2-[(2R,5Z)-2-Carboxy-4-methylthiazol-5(2H)-ylidene]ethyl phosphate + Sulfur-carrier protein + 2 H2O (R10247, EC 2.8.1.10). Catalysed by thiazole synthase: A7K98_18365.
5) 2-[(2R,5Z)-2-Carboxy-4-methylthiazol-5(2H)-ylidene]ethyl phosphate <=> 2-(2-Carboxy-4-methylthiazol-5-yl)ethyl phosphate. Reaction R09977. No gene is listed for this step.
6) New starting compound: Aminoimidazole ribotide <=> 4-Amino-2-methyl-5-(phosphooxymethyl)pyrimidine. Aminoimidazole ribotide + S-Adenosyl-L-methionine <=> 4-Amino-2-methyl-5-(phosphooxymethyl)pyrimidine + 5'-Deoxyadenosine + L-Methionine + Formate + CO (R03472, EC 4.1.99.17). Catalysed by phosphomethylpyrimidine synthase: A7K98_18345.
7) 4-Amino-2-methyl-5-(phosphooxymethyl)pyrimidine <=> 4-Amino-5-hydroxymethyl-2-methylpyrimidine diphosphate. ATP + 4-Amino-2-methyl-5-(phosphooxymethyl)pyrimidine <=> ADP + 4-Amino-5-hydroxymethyl-2-methylpyrimidine diphosphate (R04509, EC 2.7.4.7). Catalysed by hydroxymethylpyrimidine/phosphomethylpyrimidine kinase: A7K98_13265.
8) 4-Amino-5-hydroxymethyl-2-methylpyrimidine diphosphate + 2-(2-Carboxy-4-methylthiazol-5-yl)ethyl phosphate <=> Thiamin monophosphate. 4-Amino-5-hydroxymethyl-2-methylpyrimidine diphosphate + 2-(2-Carboxy-4-methylthiazol-5-yl)ethyl phosphate <=> Thiamin monophosphate + Diphosphate + CO2 (R10712, EC 2.5.1.3). Catalysed by thiamine-phosphate pyrophosphorylase: A7K98_18350.
9) Thiamin monophosphate <=> Thiamin diphosphate. ATP + Thiamin monophosphate <=> ADP + Thiamin diphosphate (R00617, EC 2.7.4.16). Catalysed by thiamine-monophosphate kinase: A7K98_05245.

## Deoxyribonucleotide biosynthesis, ADP/GDP/CDP/UDP => dATP/dGTP/dCTP/dUTP (module M00053, complete in this genome)
1) ADP <=> dADP. dADP + Thioredoxin disulfide + H2O <=> Thioredoxin + ADP (R02017, EC 1.17.4.1). Catalysed by ribonucleoside-diphosphate reductase alpha chain: A7K98_13570, A7K98_15660; ribonucleoside-diphosphate reductase beta chain: A7K98_13575, A7K98_15665.
2) dADP <=> dATP. ATP + dADP <=> ADP + dATP (R01137, EC 2.7.4.6). Catalysed by nucleoside-diphosphate kinase: A7K98_14840.
3) New starting compound: GDP <=> dGDP. dGDP + Thioredoxin disulfide + H2O <=> GDP + Thioredoxin (R02019, EC 1.17.4.1). Catalysed by ribonucleoside-diphosphate reductase alpha chain: A7K98_13570, A7K98_15660; ribonucleoside-diphosphate reductase beta chain: A7K98_13575, A7K98_15665.
4) dGDP <=> dGTP. ATP + dGDP <=> ADP + dGTP (R01857, EC 2.7.4.6). Catalysed by nucleoside-diphosphate kinase: A7K98_14840.
5) New starting compound: CDP <=> dCDP. dCDP + Thioredoxin disulfide + H2O <=> Thioredoxin + CDP (R02024, EC 1.17.4.1). Catalysed by ribonucleoside-diphosphate reductase alpha chain: A7K98_13570, A7K98_15660; ribonucleoside-diphosphate reductase beta chain: A7K98_13575, A7K98_15665.
6) dCDP <=> dCTP. ATP + dCDP <=> ADP + dCTP (R02326, EC 2.7.4.6). Catalysed by nucleoside-diphosphate kinase: A7K98_14840.
7) New starting compound: UDP <=> dUDP. dUDP + Thioredoxin disulfide + H2O <=> Thioredoxin + UDP (R02018, EC 1.17.4.1). Catalysed by ribonucleoside-diphosphate reductase alpha chain: A7K98_13570, A7K98_15660; ribonucleoside-diphosphate reductase beta chain: A7K98_13575, A7K98_15665.
8) dUDP <=> dUTP. ATP + dUDP <=> ADP + dUTP (R02331, EC 2.7.4.6). Catalysed by nucleoside-diphosphate kinase: A7K98_14840.

## Gluconeogenesis, oxaloacetate => fructose-6P (module M00003, complete in this genome)
1) Oxaloacetate <=> Phosphoenolpyruvate. ATP + Oxaloacetate <=> ADP + Phosphoenolpyruvate + CO2 (R00341, EC 4.1.1.49). Catalysed by phosphoenolpyruvate carboxykinase (ATP): A7K98_00320.
2) Phosphoenolpyruvate <=> 2-Phospho-D-glycerate. Reaction R00658 (A7K98_04680), as in step 9 of module M00001.
3) 2-Phospho-D-glycerate <=> 3-Phospho-D-glycerate. Reaction R01518 (gpmA, A7K98_16505), as in step 8 of module M00001.
4) 3-Phospho-D-glycerate <=> 3-Phospho-D-glyceroyl phosphate. Reaction R01512 (A7K98_04040), as in step 7 of module M00001.
5) 3-Phospho-D-glyceroyl phosphate <=> D-Glyceraldehyde 3-phosphate. Reaction R01061 (A7K98_10455), as in step 6 of module M00001.
6) D-Glyceraldehyde 3-phosphate <=> Glycerone phosphate. Reaction R01015 (A7K98_14020, A7K98_19905), as in step 5 of module M00001.
7) Glycerone phosphate + D-Glyceraldehyde 3-phosphate <=> D-Fructose 1,6-bisphosphate. Reaction R01068 (A7K98_04045), as in step 4 of module M00001.
8) D-Fructose 1,6-bisphosphate <=> D-Fructose 6-phosphate. D-Fructose 1,6-bisphosphate + H2O <=> D-Fructose 6-phosphate + Orthophosphate (R00762, EC 3.1.3.11). Catalysed by fructose-1,6-bisphosphatase II: A7K98_19885; fructose-1,6-bisphosphatase I: A7K98_17035.

## Siroheme biosynthesis, glutamyl-tRNA => siroheme (module M00846, complete in this genome)
1) L-Glutamyl-tRNA(Glu) <=> (S)-4-Amino-5-oxopentanoate. Reaction R04109 (A7K98_08355), as in step 2 of module M00121.
2) (S)-4-Amino-5-oxopentanoate <=> 5-Aminolevulinate. Reaction R02272 (A7K98_15960), as in step 3 of module M00121.
3) 5-Aminolevulinate <=> Porphobilinogen. Reaction R00036 (A7K98_00125), as in step 4 of module M00121.
4) Porphobilinogen <=> Hydroxymethylbilane. Reaction R00084 (A7K98_18715), as in step 5 of module M00121.
5) Hydroxymethylbilane <=> Uroporphyrinogen III. Reaction R03165 (A7K98_18720), as in step 6 of module M00121.
6) Uroporphyrinogen III <=> Precorrin 2. 2 S-Adenosyl-L-methionine + Uroporphyrinogen III <=> 2 S-Adenosyl-L-homocysteine + Precorrin 2 (R03194, EC 2.1.1.107). Catalysed by uroporphyrin-III C-methyltransferase / precorrin-2 dehydrogenase / sirohydrochlorin ferrochelatase: A7K98_04790; uroporphyrin-III C-methyltransferase: A7K98_20590; uroporphyrin-III C-methyltransferase: A7K98_18725.
7) Precorrin 2 <=> Sirohydrochlorin. Precorrin 2 + NAD+ <=> Sirohydrochlorin + NADH + H+ (R03947, EC 1.3.1.76). Catalysed by uroporphyrin-III C-methyltransferase / precorrin-2 dehydrogenase / sirohydrochlorin ferrochelatase: A7K98_04790.
8) Sirohydrochlorin <=> Siroheme. Siroheme + 2 H+ <=> Fe2+ + Sirohydrochlorin (R02864, EC 4.99.1.4). Catalysed by uroporphyrin-III C-methyltransferase / precorrin-2 dehydrogenase / sirohydrochlorin ferrochelatase: A7K98_04790.

## Ubiquinone biosynthesis, O2-independent, prokaryotes, chorismate (+ polyprenyl-PP) => ubiquinol (module M00989, complete in this genome)
1) Chorismate <=> 4-Hydroxybenzoate. Reaction R01302 (A7K98_18165), as in step 1 of module M00117.
2) 4-Hydroxybenzoate + all-trans-Polyprenyl diphosphate <=> 4-Hydroxy-3-polyprenylbenzoate. Reaction R05000 (A7K98_18160), as in step 2 of module M00117.
3) 4-Hydroxy-3-polyprenylbenzoate <=> 2-Polyprenylphenol. Reaction R04985 (A7K98_18515, A7K98_13750, A7K98_19075), as in step 3 of module M00117.
4) 2-Polyprenylphenol <=> 2-Polyprenyl-6-hydroxyphenol. 2-Polyprenylphenol + Prephenate + Acceptor <=> 2-Polyprenyl-6-hydroxyphenol + Phenylpyruvate + CO2 + Reduced acceptor (R13439, EC 1.97.1.15). Catalysed by 2-(all-trans-polyprenyl)phenol 6-hydroxylase (prephenate) UbiU: A7K98_01320; 2-(all-trans-polyprenyl)phenol 6-hydroxylase (prephenate) UbiV: A7K98_01315.
5) 2-Polyprenyl-6-hydroxyphenol <=> 2-Polyprenyl-6-methoxyphenol. Reaction R08769 (A7K98_13565), as in step 5 of module M00117.
6) 2-Polyprenyl-6-methoxyphenol <=> 2-Methoxy-6-all-trans-polyprenyl-1,4-benzoquinol. 2-Polyprenyl-6-methoxyphenol + Prephenate + Acceptor <=> 2-Methoxy-6-all-trans-polyprenyl-1,4-benzoquinol + Phenylpyruvate + CO2 + Reduced acceptor (R13440, EC 1.97.1.15). Catalysed by 2-(all-trans-polyprenyl)phenol 6-hydroxylase (prephenate) UbiU: A7K98_01320; 2-(all-trans-polyprenyl)phenol 6-hydroxylase (prephenate) UbiV: A7K98_01315.
7) 2-Methoxy-6-all-trans-polyprenyl-1,4-benzoquinol <=> 5-Methoxy-2-methyl-3-(all-trans-polyprenyl)benzene-1,4-diol. Reaction R09737 (A7K98_18555), as in step 7 of module M00117.
8) 5-Methoxy-2-methyl-3-(all-trans-polyprenyl)benzene-1,4-diol <=> 3-Demethylubiquinol. 5-Methoxy-2-methyl-3-(all-trans-polyprenyl)benzene-1,4-diol + Prephenate + Acceptor <=> 3-Demethylubiquinol + Phenylpyruvate + CO2 + Reduced acceptor (R13441, EC 1.97.1.15). Catalysed by 2-(all-trans-polyprenyl)phenol 6-hydroxylase (prephenate) UbiU: A7K98_01320; 2-(all-trans-polyprenyl)phenol 6-hydroxylase (prephenate) UbiV: A7K98_01315.
9) 3-Demethylubiquinol <=> Ubiquinol. Reaction R12657 (A7K98_13565), as in step 9 of module M00117.

## PreQ1 biosynthesis, GTP => 7-Aminomethyl-7-deazaguanine (module M00988, complete in this genome)
1) GTP <=> Formamidopyrimidine nucleoside triphosphate. Reaction R00428 (A7K98_13360, A7K98_17965), as in step 1 of module M00126.
2) Formamidopyrimidine nucleoside triphosphate <=> 2,5-Diaminopyrimidine nucleoside triphosphate. Reaction R05046 (A7K98_13360, A7K98_17965), as in step 2 of module M00126.
3) 2,5-Diaminopyrimidine nucleoside triphosphate <=> 2,5-Diamino-6-(5'-triphosphoryl-3',4'-trihydroxy-2'-oxopentyl)-amino-4-oxopyrimidine. Reaction R05048 (A7K98_13360, A7K98_17965), as in step 3 of module M00126.
4) 2,5-Diamino-6-(5'-triphosphoryl-3',4'-trihydroxy-2'-oxopentyl)-amino-4-oxopyrimidine <=> 7,8-Dihydroneopterin 3'-triphosphate. Reaction R04639 (A7K98_13360, A7K98_17965), as in step 4 of module M00126.
5) 7,8-Dihydroneopterin 3'-triphosphate <=> 6-Carboxy-5,6,7,8-tetrahydropterin. 7,8-Dihydroneopterin 3'-triphosphate + H2O <=> 6-Carboxy-5,6,7,8-tetrahydropterin + Acetaldehyde + Triphosphate (R09959, EC 4.1.2.50). Catalysed by 6-pyruvoyltetrahydropterin/6-carboxytetrahydropterin synthase: A7K98_04765.
6) 6-Carboxy-5,6,7,8-tetrahydropterin <=> 7-Carboxy-7-carbaguanine. 6-Carboxy-5,6,7,8-tetrahydropterin <=> 7-Carboxy-7-carbaguanine + Ammonia (R10002, EC 4.3.99.3). Catalysed by 7-carboxy-7-deazaguanine synthase: A7K98_04760.
7) 7-Carboxy-7-carbaguanine <=> 7-Cyano-7-carbaguanine. 2 ATP + Ammonia + 7-Carboxy-7-carbaguanine <=> 2 AMP + 2 Diphosphate + 7-Cyano-7-carbaguanine (R09978, EC 6.3.4.20). Catalysed by 7-cyano-7-deazaguanine synthase: A7K98_05375.
8) 7-Cyano-7-carbaguanine <=> 7-Aminomethyl-7-carbaguanine. 7-Aminomethyl-7-carbaguanine + 2 NADP+ <=> 7-Cyano-7-carbaguanine + 2 NADPH + 2 H+ (R07605, EC 1.7.1.13). Catalysed by 7-cyano-7-deazaguanine reductase: A7K98_04625.

## Shikimate pathway, phosphoenolpyruvate + erythrose-4P => chorismate (module M00022, complete in this genome)
1) Phosphoenolpyruvate + D-Erythrose 4-phosphate <=> 2-Dehydro-3-deoxy-D-arabino-heptonate 7-phosphate. Phosphoenolpyruvate + D-Erythrose 4-phosphate + H2O <=> 2-Dehydro-3-deoxy-D-arabino-heptonate 7-phosphate + Orthophosphate (R01826, EC 2.5.1.54). Catalysed by 3-deoxy-7-phosphoheptulonate synthase: A7K98_06340, A7K98_08600, A7K98_15430.
2) 2-Dehydro-3-deoxy-D-arabino-heptonate 7-phosphate <=> 3-Dehydroquinate. 2-Dehydro-3-deoxy-D-arabino-heptonate 7-phosphate <=> 3-Dehydroquinate + Orthophosphate (R03083, EC 4.2.3.4). Catalysed by 3-dehydroquinate synthase: A7K98_00380.
3) 3-Dehydroquinate <=> 3-Dehydroshikimate. 3-Dehydroquinate <=> 3-Dehydroshikimate + H2O (R03084, EC 4.2.1.10). Catalysed by 3-dehydroquinate dehydratase I: A7K98_19055; 3-dehydroquinate dehydratase II: A7K98_00880, A7K98_09750.
4) 3-Dehydroshikimate <=> Shikimate. Shikimate + NADP+ <=> 3-Dehydroshikimate + NADPH + H+ (R02413, EC 1.1.1.25). Catalysed by shikimate dehydrogenase: A7K98_00740.
5) Shikimate <=> Shikimate 3-phosphate. ATP + Shikimate <=> ADP + Shikimate 3-phosphate (R02412, EC 2.7.1.71). Catalysed by shikimate kinase: aroK (A7K98_00375), A7K98_05080.
6) Shikimate 3-phosphate <=> 5-O-(1-Carboxyvinyl)-3-phosphoshikimate. Phosphoenolpyruvate + Shikimate 3-phosphate <=> Orthophosphate + 5-O-(1-Carboxyvinyl)-3-phosphoshikimate (R03460, EC 2.5.1.19). Catalysed by 3-phosphoshikimate 1-carboxyvinyltransferase: A7K98_06820.
7) 5-O-(1-Carboxyvinyl)-3-phosphoshikimate <=> Chorismate. 5-O-(1-Carboxyvinyl)-3-phosphoshikimate <=> Chorismate + Orthophosphate (R01714, EC 4.2.3.5). Catalysed by chorismate synthase: A7K98_13860.

## Pyridoxal phosphate biosynthesis, erythrose-4P => pyridoxal-P (module M00124, complete in this genome)
1) D-Erythrose 4-phosphate <=> 4-Phospho-D-erythronate. D-Erythrose 4-phosphate + NAD+ + H2O <=> 4-Phospho-D-erythronate + NADH + H+ (R01825, EC 1.2.1.72). Catalysed by D-erythrose 4-phosphate dehydrogenase: A7K98_04035.
2) 4-Phospho-D-erythronate <=> 2-Oxo-3-hydroxy-4-phosphobutanoate. 4-Phospho-D-erythronate + NAD+ <=> 2-Oxo-3-hydroxy-4-phosphobutanoate + NADH + H+ (R04210, EC 1.1.1.290). Catalysed by erythronate-4-phosphate dehydrogenase: A7K98_13795.
3) 2-Oxo-3-hydroxy-4-phosphobutanoate <=> O-Phospho-4-hydroxy-L-threonine. O-Phospho-4-hydroxy-L-threonine + 2-Oxoglutarate <=> 2-Oxo-3-hydroxy-4-phosphobutanoate + L-Glutamate (R05085, EC 2.6.1.52). Catalysed by phosphoserine aminotransferase: A7K98_06815.
4) O-Phospho-4-hydroxy-L-threonine <=> 2-Amino-3-oxo-4-phosphonooxybutyrate. O-Phospho-4-hydroxy-L-threonine + NAD+ <=> 2-Amino-3-oxo-4-phosphonooxybutyrate + NADH + H+ (R05681, EC 1.1.1.262). Catalysed by 4-hydroxythreonine-4-phosphate dehydrogenase: A7K98_16340.
5) 2-Amino-3-oxo-4-phosphonooxybutyrate <=> 3-Amino-2-oxopropyl phosphate. 2-Amino-3-oxo-4-phosphonooxybutyrate <=> 3-Amino-2-oxopropyl phosphate + CO2 (R07406, EC 1.1.1.262). Catalysed by 4-hydroxythreonine-4-phosphate dehydrogenase: A7K98_16340.
6) 3-Amino-2-oxopropyl phosphate <=> Pyridoxine phosphate. 3-Amino-2-oxopropyl phosphate + 1-Deoxy-D-xylulose 5-phosphate <=> Pyridoxine phosphate + Orthophosphate + 2 H2O (R05838, EC 2.6.99.2). Catalysed by pyridoxine 5-phosphate synthase: A7K98_15010.
7) Pyridoxine phosphate <=> Pyridoxal phosphate. Pyridoxine phosphate + Oxygen <=> Hydrogen peroxide + Pyridoxal phosphate (R00278, EC 1.4.3.5). Catalysed by pyridoxamine 5'-phosphate oxidase: A7K98_08760.

## UDP-MurNAc biosynthesis, Fru-6P => UDP-MurNAc (module M00995, complete in this genome)
1) D-Fructose 6-phosphate <=> D-Glucosamine 6-phosphate. L-Glutamine + D-Fructose 6-phosphate <=> L-Glutamate + D-Glucosamine 6-phosphate (R00768, EC 2.6.1.16). Catalysed by glutamine---fructose-6-phosphate transaminase (isomerizing): A7K98_20345.
2) D-Glucosamine 6-phosphate <=> alpha-D-Glucosamine 1-phosphate. alpha-D-Glucosamine 1-phosphate <=> D-Glucosamine 6-phosphate (R02060, EC 5.4.2.10). Catalysed by phosphoglucosamine mutase: A7K98_01245.
3) alpha-D-Glucosamine 1-phosphate <=> N-Acetyl-alpha-D-glucosamine 1-phosphate. Acetyl-CoA + alpha-D-Glucosamine 1-phosphate <=> CoA + N-Acetyl-alpha-D-glucosamine 1-phosphate (R05332, EC 2.3.1.157). Catalysed by bifunctional UDP-N-acetylglucosamine pyrophosphorylase / glucosamine-1-phosphate N-acetyltransferase: A7K98_20340.
4) N-Acetyl-alpha-D-glucosamine 1-phosphate <=> UDP-N-acetyl-alpha-D-glucosamine. UTP + N-Acetyl-alpha-D-glucosamine 1-phosphate <=> Diphosphate + UDP-N-acetyl-alpha-D-glucosamine (R00416, EC 2.7.7.23). Catalysed by bifunctional UDP-N-acetylglucosamine pyrophosphorylase / glucosamine-1-phosphate N-acetyltransferase: A7K98_20340.
5) UDP-N-acetyl-alpha-D-glucosamine <=> UDP-N-acetyl-3-(1-carboxyvinyl)-D-glucosamine. Phosphoenolpyruvate + UDP-N-acetyl-alpha-D-glucosamine <=> UDP-N-acetyl-3-(1-carboxyvinyl)-D-glucosamine + Orthophosphate (R00660, EC 2.5.1.7). Catalysed by UDP-N-acetylglucosamine 1-carboxyvinyltransferase: A7K98_01115.
6) UDP-N-acetyl-3-(1-carboxyvinyl)-D-glucosamine <=> UDP-N-acetylmuramate. UDP-N-acetylmuramate + NAD+ <=> UDP-N-acetyl-3-(1-carboxyvinyl)-D-glucosamine + NADH + H+ (R03191, EC 1.3.1.98). Catalysed by UDP-N-acetylmuramate dehydrogenase: A7K98_18455. Alternatively: UDP-N-acetylmuramate + NADP+ <=> UDP-N-acetyl-3-(1-carboxyvinyl)-D-glucosamine + NADPH + H+ (R03192, EC 1.3.1.98). Catalysed by UDP-N-acetylmuramate dehydrogenase: A7K98_18455.

## Tryptophan biosynthesis, chorismate => tryptophan (module M00023, complete in this genome)
1) Chorismate <=> Anthranilate. Chorismate + Ammonia <=> Anthranilate + Pyruvate + H2O (R00985, EC 4.1.3.27). Catalysed by anthranilate synthase component I: A7K98_10250; anthranilate synthase component II: A7K98_10255. Alternatively: Chorismate + L-Glutamine <=> Anthranilate + Pyruvate + L-Glutamate (R00986, EC 4.1.3.27). Catalysed by anthranilate synthase component I: A7K98_10250; anthranilate synthase component II: A7K98_10255.
2) Anthranilate <=> N-(5-Phospho-D-ribosyl)anthranilate. N-(5-Phospho-D-ribosyl)anthranilate + Diphosphate <=> Anthranilate + 5-Phospho-alpha-D-ribose 1-diphosphate (R01073, EC 2.4.2.18). Catalysed by anthranilate phosphoribosyltransferase: A7K98_10260.
3) N-(5-Phospho-D-ribosyl)anthranilate <=> 1-(2-Carboxyphenylamino)-1-deoxy-D-ribulose 5-phosphate (R03509, EC 5.3.1.24). Catalysed by indole-3-glycerol phosphate synthase / phosphoribosylanthranilate isomerase: A7K98_10265.
4) 1-(2-Carboxyphenylamino)-1-deoxy-D-ribulose 5-phosphate <=> Indoleglycerol phosphate. 1-(2-Carboxyphenylamino)-1-deoxy-D-ribulose 5-phosphate <=> Indoleglycerol phosphate + CO2 + H2O (R03508, EC 4.1.1.48). Catalysed by indole-3-glycerol phosphate synthase / phosphoribosylanthranilate isomerase: A7K98_10265.
5) Indoleglycerol phosphate <=> L-Tryptophan. L-Serine + Indoleglycerol phosphate <=> L-Tryptophan + D-Glyceraldehyde 3-phosphate + H2O (R02722, EC 4.2.1.20). Catalysed by tryptophan synthase alpha chain: A7K98_10275; tryptophan synthase beta chain: A7K98_10270.

## De novo pyrimidine biosynthesis, glutamine (+ PRPP) => UMP (module M00051, complete in this genome)
1) L-Glutamine <=> Carbamoyl phosphate. 2 ATP + L-Glutamine + HCO3- + H2O <=> 2 ADP + Orthophosphate + L-Glutamate + Carbamoyl phosphate (R00575, EC 6.3.5.5). Catalysed by carbamoyl-phosphate synthase large subunit: A7K98_16385; carbamoyl-phosphate synthase small subunit: A7K98_16390.
2) Carbamoyl phosphate <=> N-Carbamoyl-L-aspartate. Carbamoyl phosphate + L-Aspartate <=> Orthophosphate + N-Carbamoyl-L-aspartate (R01397, EC 2.1.3.2). Catalysed by aspartate carbamoyltransferase catalytic subunit: A7K98_01370; aspartate carbamoyltransferase regulatory subunit: A7K98_01365.
3) N-Carbamoyl-L-aspartate <=> (S)-Dihydroorotate. (S)-Dihydroorotate + H2O <=> N-Carbamoyl-L-aspartate (R01993, EC 3.5.2.3). Catalysed by dihydroorotase: A7K98_07425.
4) (S)-Dihydroorotate <=> Orotate. (S)-Dihydroorotate + Quinone <=> Orotate + Hydroquinone (R01868, EC 1.3.5.2). Catalysed by dihydroorotate dehydrogenase: A7K98_06935.
5) Orotate + 5-Phospho-alpha-D-ribose 1-diphosphate <=> Orotidine 5'-phosphate. Orotidine 5'-phosphate + Diphosphate <=> Orotate + 5-Phospho-alpha-D-ribose 1-diphosphate (R01870, EC 2.4.2.10). Catalysed by orotate phosphoribosyltransferase: A7K98_20120.
6) Orotidine 5'-phosphate <=> UMP. Orotidine 5'-phosphate <=> UMP + CO2 (R00965, EC 4.1.1.23). Catalysed by orotidine-5'-phosphate decarboxylase: A7K98_10175.

## Und-P-alpha-L-Ara4N biosynthesis, UDP-Glc => UDP-L-Ara4FN => Und-P-alpha-L-Ara4N (module M00761, complete in this genome)
1) UDP-glucose <=> UDP-glucuronate. UDP-glucose + H2O + 2 NAD+ <=> UDP-glucuronate + 2 NADH + 2 H+ (R00286, EC 1.1.1.22). Catalysed by UDPglucose 6-dehydrogenase: A7K98_04355.
2) UDP-glucuronate <=> UDP-L-Ara4O. UDP-glucuronate + NAD+ <=> UDP-L-Ara4O + CO2 + NADH + H+ (R07658, EC 1.1.1.305). Catalysed by UDP-4-amino-4-deoxy-L-arabinose formyltransferase / UDP-glucuronic acid dehydrogenase (UDP-4-keto-hexauronic acid decarboxylating): A7K98_14380.
3) UDP-L-Ara4O <=> UDP-L-Ara4N. UDP-L-Ara4O + L-Glutamate <=> UDP-L-Ara4N + 2-Oxoglutarate (R07659, EC 2.6.1.87). Catalysed by UDP-4-amino-4-deoxy-L-arabinose-oxoglutarate aminotransferase: A7K98_14370.
4) UDP-L-Ara4N <=> UDP-L-Ara4FN. 10-Formyltetrahydrofolate + UDP-L-Ara4N <=> Tetrahydrofolate + UDP-L-Ara4FN (R07660, EC 2.1.2.13). Catalysed by UDP-4-amino-4-deoxy-L-arabinose formyltransferase / UDP-glucuronic acid dehydrogenase (UDP-4-keto-hexauronic acid decarboxylating): A7K98_14380.
5) UDP-L-Ara4FN <=> Undecaprenyl phosphate alpha-L-Ara4FN. UDP-L-Ara4FN + di-trans,poly-cis-Undecaprenyl phosphate <=> Undecaprenyl phosphate alpha-L-Ara4FN + UDP (R07661, EC 2.4.2.53). Catalysed by undecaprenyl-phosphate 4-deoxy-4-formamido-L-arabinose transferase: A7K98_14375.
6) Undecaprenyl phosphate alpha-L-Ara4FN <=> Undecaprenyl phosphate alpha-L-Ara4N. Undecaprenyl phosphate alpha-L-Ara4FN + H2O <=> Undecaprenyl phosphate alpha-L-Ara4N + Formate (R07662, EC 3.5.1.-). Catalysed by undecaprenyl phosphate-alpha-L-ara4FN deformylase: A7K98_14385.
